One subsystem of Lactobacillus mixtipabuli strain IWT30 (Tjmoutinho/Lactobacillus), a genome-scale metabolic model of Secundilactobacillus mixtipabuli: 7 reactions and 5 genes.
The model file names no subsystems; reactions are grouped by the subsystem or pathway that their identifiers have in BiGG, VMH, KEGG or MetaCyc, so a group may be only a fragment of its pathway.

reaction | equation | compartment | EC | gene rule | PMID
L-Tyrosine:2-oxoglutarate aminotransferase | 2-Oxoglutarate + L-Tyrosine <=> L-Glutamate + p-hydroxyphenylpyruvate | cytosol | 2.6.1.1, 2.6.1.5, 2.6.1.57 | (1435342_._4_._peg_._1043 or 1435342_._4_._peg_._1295 or 1435342_._4_._peg_._1629 or 1435342_._4_._peg_._90) or 1435342_._4_._peg_._990 | -
S-adenosyl-L-methionine:3-(all-trans-octaprenyl)benzene-1,2-diol 2-O-methyltransferase | S-Adenosyl-L-methionine + 2-Octaprenyl-6-hydroxyphenol => S-Adenosyl-homocysteine + H+ + 2-Octaprenyl-6-methoxyphenol | cytosol | 2.1.1.222 | - | -
rxn03397_c | S-Adenosyl-L-methionine + 2-Octaprenyl-6-methoxy-1,4-benzoquinone => S-Adenosyl-homocysteine + H+ + 2-Octaprenyl-3-methyl-6-methoxy-1,4-benzoquinone | cytosol | 2.1.1.201 | - | -
2-Octaprenyl-3-methyl-6-methoxy-1,4-benzoquinone ,NADPH2:oxygen oxidoreductase | NADPH + O2 + H+ + 2-Octaprenyl-3-methyl-6-methoxy-1,4-benzoquinone => H2O + NADP + 2-Octaprenyl-3-methyl-5-hydroxy-6-methoxy-1,4-benzoquinone | cytosol | 1.14.13.- | - | -
3-demethylubiquinone-9 3-o-methyltransferase | S-Adenosyl-L-methionine + 2-Octaprenyl-3-methyl-5-hydroxy-6-methoxy-1,4-benzoquinone => S-Adenosyl-homocysteine + H+ + Ubiquinone-8 | cytosol | 2.1.1.64 | - | -
all-trans-octaprenyl-diphosphate:4-hydroxybenzoate 3-octaprenyltransferase | 4-Hydroxybenzoate + Farnesylfarnesylgeraniol => PPi + H+ + 3-Octaprenyl-4-hydroxybenzoate | cytosol | 2.5.1.-, 2.5.1.39 | - | -
3-octaprenyl-4-hydroxybenzoate carboxy-lyase | H+ + 3-Octaprenyl-4-hydroxybenzoate => CO2 + 2-Octaprenylphenol | cytosol | 4.1.1.- | - | -

Subsystem: Ubiquinone and other terpenoid-quinone biosynthesis